Folate Metabolism in Achromobacter xylosoxidans
Subsystem of Achromobacter xylosoxidans GCA_025426095.1 (cristalzucsd/Achromobacter_xylosoxidans), a genome-scale metabolic model of Achromobacter xylosoxidans. It holds 8 reactions and 18 genes.
The model file names no subsystems; reactions are grouped by the subsystem or pathway that their identifiers have in BiGG, VMH, KEGG or MetaCyc, so a group may be only a fragment of its pathway.

reaction | equation | compartment | EC | gene rule | PMID
Glycolaldehyde dehydrogenase | NAD+ + H2O + Glycolaldehyde → 2 H+ + Glycolate + NADH | cytoplasm | 1.2.1.21 | G_UXL03713__46__1 [UXL03713.1] or G_UXL05543__46__1 [UXL05543.1] or G_UXL05543__46__1 [UXL05543.1] or G_UXL05543__46__1 [UXL05543.1] or G_UXL06836__46__1 [UXL06836.1] or G_UXL07277__46__1 [UXL07277.1] or G_UXL04540__46__1 [UXL04540.1] or G_UXL05106__46__1 [UXL05106.1] | -
Formyltetrahydrofolate deformylase | 10-Formyltetrahydrofolate + H2O → H+ + 5,6,7,8-Tetrahydrofolate + Formate | cytoplasm | 3.5.1.10 | G_UXL06144__46__1 [UXL06144.1] | -
Glycine Cleavage System | NAD+ + 5,6,7,8-Tetrahydrofolate + Glycine → Ammonium + 5,10-Methylenetetrahydrofolate + NADH + CO2 | cytoplasm | 1.4.4.2, 1.8.1.4, 2.1.2.10 | (G_UXL06735__46__1 [UXL06735.1] and G_UXL07560__46__1 [UXL07560.1] and G_UXL07602__46__1 [UXL07602.1] and G_UXL07840__46__1 [UXL07840.1] and G_UXL04707__46__1 [UXL04707.1]) or (G_UXL04437__46__1 [UXL04437.1] and G_UXL04435__46__1 [UXL04435.1] and G_UXL04436__46__1 [UXL04436.1]) | -
Methylenetetrahydrofolate dehydrogenase (NADP) | NADP+ + 5,10-Methylenetetrahydrofolate ⇌ 5,10-Methenyltetrahydrofolate + NADPH | cytoplasm | 1.5.1.5 | G_UXL07598__46__1 [UXL07598.1] | -
Methenyltetrahydrofolate cyclohydrolase | H2O + 5,10-Methenyltetrahydrofolate ⇌ 10-Formyltetrahydrofolate + H+ | cytoplasm | 3.5.4.9, 1.5.1.15 | G_UXL07598__46__1 [UXL07598.1] | -
Tetrahydrofolate aminomethyltransferase | H2O + 5,10-Methenyltetrahydrofolate → H+ + 5-Formyltetrahydrofolate | cytoplasm | 2.1.2.10 | G_UXL04437__46__1 [UXL04437.1] | -
Aminomethyltransferase | H+ + 5-Formyltetrahydrofolate → H2O + 5,10-Methenyltetrahydrofolate | cytoplasm | 2.1.2.10 | G_UXL04437__46__1 [UXL04437.1] or G_UXL04929__46__1 [UXL04929.1] | -
5,10-methylenetetrahydrofolate reductase (NADH) | 2 H+ + 5,10-Methylenetetrahydrofolate + NADH → 5-Methyltetrahydrofolate + NAD+ | cytoplasm | 1.5.1.20 | G_UXL04935__46__1 [UXL04935.1] | -